Organism: Bos taurus
Category: Metabolic
Propagated by homology from PW020705

Reactions among these elements
1. Dihydroxyacetone phosphate + NADH => Glycerol 3-phosphate + NAD; catalyst: Glycerol-3-phosphate dehydrogenase [NAD(+)], cytoplasmic (GPD1)
2. Docosanoyl-CoA + Glycerol 3-phosphate => Coenzyme A + LysoPA(22:0/0:0); catalyst: Glycerol-3-phosphate acyltransferase (GNPAT)
3. LysoPA(22:0/0:0) + γ-Linolenoyl-CoA => Coenzyme A + PA(22:0/18:3(6Z,9Z,12Z)); catalyst: 1-Acyl-sn-glycerol-3-phosphate acyltransferase
4. PA(22:0/18:3(6Z,9Z,12Z)) + Water => DG(22:0/18:3(6Z,9Z,12Z)/0:0) + Phosphate; catalyst: Phosphatidate phosphatase
5. DG(22:0/18:3(6Z,9Z,12Z)/0:0) + Docosanoyl-CoA => TG(22:0/18:3(6Z,9Z,12Z)/22:0) + Coenzyme A; catalyst: Diacylglycerol O-acyltransferase

Proteins
Glycerol-3-phosphate dehydrogenase [NAD(+)], cytoplasmic (GPD1, Q5EA88)

Metabolites
Coenzyme A; DG(22:0/18:3(6Z,9Z,12Z)/0:0); Dihydroxyacetone phosphate; Docosanoyl-CoA; Glycerol 3-phosphate; Hydrogen Ion; LysoPA(22:0/0:0); NAD; NADH; PA(22:0/18:3(6Z,9Z,12Z)); Phosphate; TG(22:0/18:3(6Z,9Z,12Z)/22:0); Water; γ-Linolenoyl-CoA

Summary
A triglyceride (TG, triacylglycerol, TAG, or triacylglyceride) is an ester derived from glycerol and three fatty acids. Triglycerides are the main constituents of body fat in humans and other animals, as well as vegetable fat. They are also present in the blood to enable the bidirectional transference of adipose fat and blood glucose from the liver, and are a major component of human skin oils. (Wikipedia) De novo biosynthesis of triglycerides is also known as the phosphatidic acid pathway, and it is mainly associated with the liver and adipose tissue. All membrane-localized enzymes are coloured dark green in the image. First, dihydroxyacetone phosphate (or glycerone phosphate) from glycolysis is used by the cytosolic enzyme glycerol-3-phosphate dehydrogenase [NAD(+)] to synthesize sn-glycerol 3-phosphate. Second, the mitochondrial outer membrane enzyme glycerol-3-phosphate acyltransferase esterifies an acyl-group to the sn-1 position of sn-glycerol 3-phosphate to form 1-acyl-sn-glycerol 3-phosphate (lysophosphatidic acid or LPA). The next three steps are localized to the endoplasmic reticulum membrane. The enzyme 1-acyl-sn-glycerol-3-phosphate acyltransferase converts LPA into phosphatidic acid (1,2-diacyl-sn-glycerol 3-phosphate) by esterifying an acyl-group to the sn-2 position of the glycerol backbone. Next, magnesium-dependent phosphatidate phosphatase catalyzes the conversion of phosphatidic acid into diacylglycerol. Last, the enzyme diacylglycerol O-acyltransferase synthesizes triacylglycerol from diacylglycerol and a fatty acyl-CoA.

Pathway: De Novo Triacylglycerol Biosynthesis TG(22:0/18:3(6Z,9Z,12Z)/22:0) (PW155052)